One subsystem of KBase model GCF_000723465.1, a genome-scale metabolic model of Ruminococcus bicirculans (ex Wegman et al. 2014): 10 reactions and 14 genes.
The model file names no subsystems; reactions are grouped by the subsystem or pathway that their identifiers have in BiGG, VMH, KEGG or MetaCyc, so a group may be only a fragment of its pathway.

1. UDPglucose 4-epimerase, EC 5.1.3.2
   UDP-glucose <-> UDP-galactose  (cytosol)
   Genes: RBI_RS10430 and RBI_RS02020

2. UTP:alpha-D-galactose-1-phosphate uridylyltransferase, EC 2.7.7.10
   UTP + D-Galactose 1-phosphate <-> PPi + UDP-galactose  (cytosol)
   Genes: RBI_RS06720 and RBI_RS11255

3. Galactitol-1-phosphate:NAD oxidoreductase, EC 1.1.1.-, 1.1.1.251
   NAD + Galactitol 1-phosphate <-> NADH + H+ + D-Tagatose 6-phosphate  (cytosol)
   Genes: RBI_RS10105

4. ATP:D-tagatose-6-phosphate 1-phosphotransferase, EC 2.7.1.11, 2.7.1.144, 2.7.1.56
   ATP + D-Tagatose 6-phosphate <-> ADP + H+ + D-Tagatose 1,6-biphosphate  (cytosol)
   Genes: RBI_RS05745 or (RBI_RS11860 and RBI_RS02090 and RBI_RS03550)

5. a-galactosidase (stachyose), EC 3.2.1.22
   H2O + Stachyose -> Galactose + Melitose  (cytosol)
   Genes: RBI_RS12385 and RBI_RS09895

6. melibiose galactohydrolase, EC 3.2.1.22
   H2O + Melibiose <-> D-Glucose + Galactose  (cytosol)
   Genes: RBI_RS12385 and RBI_RS09895

7. ATP:D-galactose 1-phosphotransferase, EC 2.7.1.6
   ATP + Galactose <-> ADP + H+ + D-Galactose 1-phosphate  (cytosol)
   Genes: RBI_RS06715 and RBI_RS13030

8. Raffinose galactohydrolase, EC 3.2.1.22
   H2O + Melitose -> Sucrose + Galactose  (cytosol)
   Genes: RBI_RS12385 and RBI_RS09895

9. Raffinose fructohydrolase, EC 3.2.1.26
   H2O + Melitose -> D-Fructose + Melibiose  (cytosol)
   Genes: RBI_RS03310

10. rxn03838, EC 3.2.1.22
   H2O + Manninotriose -> Galactose + Melibiose  (cytosol)
   Genes: RBI_RS12385 and RBI_RS09895

Subsystem: Galactose metabolism